A KEGG organism pathway
Organism: Escherichia coli O25b:K100:H4-ST131 EC958 (UPEC) (Prokaryotes > Bacteria > Enterobacteria > Escherichia)
Derived from the reference map by orthology, which does not show that the pathway is active here.

Reaction sequence 1:
1. Phosphoenolpyruvate + CO2 => Oxaloacetate. Orthophosphate + Oxaloacetate <=> H2O + Phosphoenolpyruvate + CO2 (R00345, EC 4.1.1.31). Catalysed by phosphoenolpyruvate carboxylase: EC958_4442.
2. Oxaloacetate => (S)-Malate. (S)-Malate + NAD+ <=> Oxaloacetate + NADH + H+ (R00342, EC 1.1.1.37). Catalysed by malate dehydrogenase: EC958_3628.

Reaction sequence 2 (genes listed for only part of it):
1. CO2 + D-Ribulose 1,5-bisphosphate => 3-Phospho-D-glycerate. Reaction R00024. No gene is listed for this step.
2. 3-Phospho-D-glycerate => 3-Phospho-D-glyceroyl phosphate. ATP + 3-Phospho-D-glycerate <=> ADP + 3-Phospho-D-glyceroyl phosphate (R01512, EC 2.7.2.3). Catalysed by phosphoglycerate kinase: EC958_3205.
3. 3-Phospho-D-glyceroyl phosphate => D-Glyceraldehyde 3-phosphate. D-Glyceraldehyde 3-phosphate + Orthophosphate + NAD+ <=> 3-Phospho-D-glyceroyl phosphate + NADH + H+ (R01061, EC 1.2.1.12). Catalysed by glyceraldehyde 3-phosphate dehydrogenase (phosphorylating): EC958_1696, gapA (EC958_2001).
4. D-Glyceraldehyde 3-phosphate <=> Glycerone phosphate (R01015, EC 5.3.1.1). Catalysed by triosephosphate isomerase (TIM): tpiA (EC958_4404).
5. D-Glyceraldehyde 3-phosphate + Glycerone phosphate => D-Fructose 1,6-bisphosphate. D-Fructose 1,6-bisphosphate <=> Glycerone phosphate + D-Glyceraldehyde 3-phosphate (R01068, EC 4.1.2.13). Catalysed by fructose-bisphosphate aldolase, class II: EC958_3204, EC958_4065, EC958_4066; fructose-bisphosphate aldolase, class I: EC958_2432.
6. D-Fructose 1,6-bisphosphate => D-Fructose 6-phosphate. D-Fructose 1,6-bisphosphate + H2O <=> D-Fructose 6-phosphate + Orthophosphate (R00762, EC 3.1.3.11). Catalysed by fructose-1,6-bisphosphatase II: EC958_3214, glpX (EC958_4410); fructose-1,6-bisphosphatase I: EC958_4725.
7. D-Fructose 6-phosphate + D-Glyceraldehyde 3-phosphate <=> D-Erythrose 4-phosphate + D-Xylulose 5-phosphate (R01067, EC 2.2.1.1). Catalysed by transketolase: EC958_0699, tktB (EC958_2781).
8. D-Erythrose 4-phosphate + Glycerone phosphate => Sedoheptulose 1,7-bisphosphate. Sedoheptulose 1,7-bisphosphate <=> Glycerone phosphate + D-Erythrose 4-phosphate (R01829, EC 4.1.2.13). Catalysed by fructose-bisphosphate aldolase, class II: EC958_3204, EC958_4065, EC958_4066; fructose-bisphosphate aldolase, class I: EC958_2432.
9. From the product of step 7: D-Erythrose 4-phosphate + D-Fructose 6-phosphate => Sedoheptulose 7-phosphate + D-Glyceraldehyde 3-phosphate. Sedoheptulose 7-phosphate + D-Glyceraldehyde 3-phosphate <=> D-Erythrose 4-phosphate + D-Fructose 6-phosphate (R08575, EC 2.2.1.2). Catalysed by transaldolase: talB (EC958_0141), talA (EC958_2780).
10. From the product of step 8: Sedoheptulose 1,7-bisphosphate => Sedoheptulose 7-phosphate. Reaction R01845. No gene is listed for this step.
11. Sedoheptulose 7-phosphate + D-Glyceraldehyde 3-phosphate <=> D-Ribose 5-phosphate + D-Xylulose 5-phosphate (R01641, EC 2.2.1.1). Catalysed by transketolase: EC958_0699, tktB.
12. D-Ribose 5-phosphate <=> D-Ribulose 5-phosphate (R01056, EC 5.3.1.6). Catalysed by ribose 5-phosphate isomerase A: rpiA (EC958_3194); ribose 5-phosphate isomerase B: rpiB (EC958_4571).
13. From the product of step 11: D-Xylulose 5-phosphate => D-Ribulose 5-phosphate. D-Ribulose 5-phosphate <=> D-Xylulose 5-phosphate (R01529, EC 5.1.3.1). Catalysed by ribulose-phosphate 3-epimerase: EC958_3777.
14. D-Ribulose 5-phosphate => D-Ribulose 1,5-bisphosphate. ATP + D-Ribulose 5-phosphate <=> ADP + D-Ribulose 1,5-bisphosphate (R01523, EC 2.7.1.19). Catalysed by phosphoribulokinase: prkB (EC958_3752).

Further reactions:
Oxaloacetate => Phosphoenolpyruvate. ATP + Oxaloacetate <=> ADP + Phosphoenolpyruvate + CO2 (R00341, EC 4.1.1.49). Catalysed by phosphoenolpyruvate carboxykinase (ATP): pckA (EC958_3797).
(S)-Malate <=> Pyruvate + CO2. (S)-Malate + NADP+ <=> Pyruvate + CO2 + NADPH + H+ (R00216, EC 1.1.1.40). Catalysed by malate dehydrogenase (oxaloacetate-decarboxylating)(NADP+): maeB (EC958_2779).

This pathway is Carbon fixation in photosynthetic organisms - Escherichia coli O25b:K100:H4-ST131 EC958 (UPEC).
KEGG pathway ecos00710
Class: Metabolism > Energy metabolism

Modules complete in this genome:
CAM (Crassulacean acid metabolism), dark (M00168)
